NL_bin_2_pep (JianfengLiu1/Biohydrogen_GEMs_iMeta): Exchange and demand reactions
Organism: an organism or community that the file does not name
3 reactions.

Boundary reactions, extracellular space, both ways: D-Malate.
Boundary reactions, cytosol, leaves the system: Aminoacetaldehyde; Siroheme.